Ubiquinone and other terpenoid-quinone biosynthesis in Actinomyces oris
Subsystem of 544580.0 (lanl/friendlyNets), a genome-scale metabolic model of Actinomyces oris. It holds 12 reactions and 9 genes.
The model file names no subsystems; reactions are grouped by the subsystem or pathway that their identifiers have in BiGG, VMH, KEGG or MetaCyc, so a group may be only a fragment of its pathway.

- 2-Oxoglutarate + L-Tyrosine <-> L-Glutamate + p-hydroxyphenylpyruvate in the cytosol. L-Tyrosine:2-oxoglutarate aminotransferase (EC 2.6.1.1, 2.6.1.5, 2.6.1.57), encoded by (WP_060956988.1 and WP_060957737.1) or WP_010614513.1.
- Chorismate <-> Isochorismate in the cytosol. Chorismate hydroxymutase (EC 5.4.4.2, 5.4.99.6), encoded by WP_060957417.1 or WP_060957417.1.
- Isochorismate + 2-Oxoglutarate + H+ -> 2-Succinyl-5-enolpyruvyl-6-hydroxy-3-cyclohexene-1-carboxylate + CO2 in the cytosol. 2-succinyl-5-enolpyruvyl-6-hydroxy-3-cyclohexene-1-carboxylate synthase (EC 2.2.1.9), encoded by WP_081093194.1.
- 2-Succinyl-5-enolpyruvyl-6-hydroxy-3-cyclohexene-1-carboxylate -> Pyruvate + SHCHC in the cytosol. 2-succinyl-6-hydroxy-2,4-cyclohexadiene-1-carboxylate synthase (EC 4.2.99.20), no gene assigned.
- SHCHC -> H2O + Succinylbenzoate in the cytosol. (1R,6R)-6-hydroxy-2-succinylcyclohexa-2,4-diene-1-carboxylate hydrolyase (2-succinylbenzoate-forming) (EC 4.2.1.113), encoded by WP_060957414.1.
- Succinylbenzoate + ATP + CoA -> PPi + AMP + H+ + Succinylbenzoyl-CoA in the cytosol. O-Succinylbenzoate:CoA ligase (AMP-forming) (EC 6.2.1.26), encoded by WP_060957397.1.
- H+ + Succinylbenzoyl-CoA -> 1,4-Dihydroxy-2-naphthoyl-CoA + H2O in the cytosol. 4-(2-carboxyphenyl)-4-oxobutanoyl-CoA dehydratase (cyclizing) (EC 4.1.3.36), encoded by WP_081093117.1.
- Chorismate -> 4-Hydroxybenzoate + Pyruvate in the cytosol. chorismate pyruvate-lyase (4-hydroxybenzoate-forming) (EC 4.1.3.40), no gene assigned.
- 4-Hydroxybenzoate + Farnesylfarnesylgeraniol -> 3-Octaprenyl-4-hydroxybenzoate + PPi + H+ in the cytosol. all-trans-octaprenyl-diphosphate:4-hydroxybenzoate 3-octaprenyltransferase (EC 2.5.1.-, 2.5.1.39), no gene assigned.
- 2-Octaprenyl-6-methoxyphenol + NADPH + O2 -> H2O + NADP + H+ + 2-Octaprenyl-6-methoxy-1,4-benzoquinone in the cytosol. rxn03396 (EC 1.14.13.-), no gene assigned.
- 2-Octaprenyl-6-methoxy-1,4-benzoquinone + S-Adenosyl-L-methionine -> 2-Octaprenyl-3-methyl-6-methoxy-1,4-benzoquinone + S-Adenosyl-homocysteine + H+ in the cytosol. rxn03397_c0 (EC 2.1.1.201), encoded by WP_060957418.1.
- NADPH + O2 + H+ + 2-Octaprenyl-3-methyl-6-methoxy-1,4-benzoquinone -> 2-Octaprenyl-3-methyl-5-hydroxy-6-methoxy-1,4-benzoquinone + H2O + NADP in the cytosol. 2-Octaprenyl-3-methyl-6-methoxy-1,4-benzoquinone ,NADPH2:oxygen oxidoreductase (EC 1.14.13.-), no gene assigned.